Phenylalanine metabolism in Ruminococcaceae bacterium CIM:MAG 577 (metagenomic species pangenome msp_1188)
Subsystem of Gut microbiome atlas model msp_1188, a genome-scale metabolic model of Ruminococcaceae bacterium CIM:MAG 577 (metagenomic species pangenome msp_1188). It holds 4 reactions.
The model file names no subsystems; reactions are grouped by the subsystem or pathway that their identifiers have in BiGG, VMH, KEGG or MetaCyc, so a group may be only a fragment of its pathway.

- NAD + CoA + Acetaldehyde → NADH + Acetyl-CoA + H+ in the cytosol. acetaldehyde:NAD+ oxidoreductase (CoA-acetylating) (EC 1.2.1.10), no gene assigned.
- 2-Oxoglutarate + L-Phenylalanine ⇌ L-Glutamate + Phenylpyruvate in the cytosol. L-Phenylalanine:2-oxoglutarate aminotransferase (EC 2.6.1.1, 2.6.1.1, 2.6.1.9, 2.6.1.5, 2.6.1.57, 2.6.1.58, 2.6.1.9), no gene assigned.
- H2O + Hippurate ⇌ Glycine + Benzoate in the cytosol. N-Benzoylglycine amidohydrolase (EC 3.5.1.32), no gene assigned.
- NADH + H+ + (E)-Cinnamate → NAD + Phenylpropanoate in the cytosol. Phenylpropanoate:NAD+ delta2-oxidoreductase (EC 1.3.1.31), no gene assigned.